Porphyrin and chlorophyll metabolism in Acinetobacter baumannii strain 470.1867
Subsystem of iCN718 strain model 470.1867, a genome-scale metabolic model of Acinetobacter baumannii strain 470.1867. It holds 20 reactions and 13 genes.

1. Glutamyl-tRNA reductase, EC 1.2.1.70
   L-Glutamyl-tRNA(Glu) + H+ + NADPH → L-Glutamate 1-semialdehyde + NADP+ + TRNA (Glu)  (cytosol)
   Genes: ABAYE2976

2. Glutamate-1-semialdehyde aminotransferase, EC 5.4.3.8
   L-Glutamate 1-semialdehyde → 5-Amino-4-oxopentanoate  (cytosol)
   Genes: ABAYE1011

3. Porphobilinogen synthase, EC 4.2.1.24
   2 5-Amino-4-oxopentanoate → 2 H2O + H+ + Porphobilinogen  (cytosol)
   Genes: ABAYE2909

4. Hydroxymethylbilane synthase, EC 2.5.1.61, 4.3.1.8
   H2O + 4 Porphobilinogen → Hydroxymethylbilane + 4 Ammonium  (cytosol)
   Genes: ABAYE3508

5. Uroporphyrinogen-III synthase, EC 4.2.1.75
   Hydroxymethylbilane → H2O + Uroporphyrinogen III  (cytosol)
   Genes: ABAYE3507

6. Uroporphyrinogen methyltransferase, EC 2.1.1.107
   2 S-Adenosyl-L-methionine + Uroporphyrinogen III ⇌ 2 S-Adenosyl-L-homocysteine + Dihydrosirohydrochlorin + H+  (cytosol)
   Genes: ABAYE0758

7. PC2DHG
   Dihydrosirohydrochlorin + H+ + NADP+ → NADPH + Sirohydrochlorin  (cytosol)
   Genes: ABAYE0758

8. Sirohydrochlorin ferrochelatase, EC 4.99.1.4
   Fe2+ + Sirohydrochlorin → 3 H+ + Siroheme C42H36FeN4O16  (cytosol)
   Genes: ABAYE0758

9. Uroporphyrinogen decarboxylase (uroporphyrinogen III), EC 4.1.1.37
   4 H+ + Uroporphyrinogen III → 4 CO2 + Coproporphyrinogen III  (cytosol)
   Genes: ABAYE1106

10. Oxygen Independent coproporphyrinogen-III oxidase, EC 1.3.98.3, 1.3.99.22
   2 S-Adenosyl-L-methionine + Coproporphyrinogen III → 2 CO2 + 2 5'-Deoxyadenosine + 2 L-Methionine + Protoporphyrinogen IX  (cytosol)
   Genes: ABAYE3379

11. Ferrochelatase, EC 4.99.1.1
   Fe2+ + Protoporphyrin → 2 H+ + Protoheme C34H30FeN4O4  (cytosol)
   Genes: ABAYE3393

12. Heme O synthase, EC 2.5.1.-
   Farnesyl diphosphate + H2O + Protoheme C34H30FeN4O4 ⇌ Heme O C49H56FeN4O5 + Diphosphate  (cytosol)
   Genes: ABAYE1385

13. Cob(I)alamin adenosyltransferase, EC 2.5.1.17
   ATP C10H12N5O13P3 + Cob(I)alamin + H+ → Adenosylcobalamin + Inorganic triphosphate  (cytosol)
   Genes: ABAYE0605

14. Cobinamide adenyltransferase, EC 2.5.1.17
   ATP C10H12N5O13P3 + Cobinamide + H+ ⇌ Adenosyl cobinamide + Inorganic triphosphate  (cytosol)
   Genes: ABAYE0605

15. Adenosyl cobinamide kinase, EC 2.7.1.156
   Adenosyl cobinamide + ATP C10H12N5O13P3 → Adenosyl cobinamide phosphate + ADP C10H12N5O10P2 + H+  (cytosol)
   Genes: ABAYE1994

16. Adenosyl cobinamide phosphate guanyltransferase, EC 2.7.7.62
   Adenosyl cobinamide phosphate + GTP C10H12N5O14P3 + H+ → Adenosine-GDP-cobinamide + Diphosphate  (cytosol)
   Genes: ABAYE1994

17. Adenosylcobalamin 5'-phosphate synthase, EC 2.7.8.26
   Adenosine-GDP-cobinamide + N1-(alpha-D-ribosyl)-5,6-dimethylbenzimidazole → Adenosylcobalamin + GMP C10H12N5O8P + H+  (cytosol)
   Genes: ABAYE1990

18. GDOCBIK
   Adenosyl cobinamide + GTP C10H12N5O14P3 → Adenosyl cobinamide phosphate + GDP C10H12N5O11P2 + H+  (cytosol)
   Genes: ABAYE1994

19. Cob(I)yrinic acid a,c-diamide adenosyltransferase, EC 2.5.1.17
   ATP C10H12N5O13P3 + Cob(I)yrinate a,c diamide + H+ ⇌ Adenosyl cobyrinate diamide + Inorganic triphosphate  (cytosol)
   Genes: ABAYE0605

20. Uroporphyrinogen decarboxylase (uroporphyrinogen I), EC 4.1.1.37
   4 H+ + Uroporphyrinogen I ⇌ 4 CO2 + Coproporphyrinogen I  (cytosol)
   Genes: ABAYE1106